Cardiolipin Biosynthesis CL(a-13:0/i-16:0/i-16:0/i-13:0) (SMP0046731, PW047637)

Organism: Homo sapiens
Category: Disease

Description:
Cardiolipin (CL) is an important component of the inner mitochondrial membrane where it constitutes about 20% of the total lipid composition. It is essential for the optimal function of numerous enzymes that are involved in mitochondrial energy metabolism. (Wikipedia) Cardiolipin biosynthesis occurs mainly in the mitochondria, but there also exists an alternative synthesis route for CDP-diacylglycerol that takes place in the endoplasmic reticulum. This second route may supplement this pathway. All membrane-localized enzymes are coloured dark green in the image. First, dihydroxyacetone phosphate (or glycerone phosphate) from glycolysis is used by the cytosolic enzyme glycerol-3-phosphate dehydrogenase [NAD(+)] to synthesize sn-glycerol 3-phosphate. Second, the mitochondrial outer membrane enzyme glycerol-3-phosphate acyltransferase esterifies an acyl-group to the sn-1 position of sn-glycerol 3-phosphate to form 1-acyl-sn-glycerol 3-phosphate (lysophosphatidic acid or LPA). Third, the enzyme 1-acyl-sn-glycerol-3-phosphate acyltransferase converts LPA into phosphatidic acid (PA or 1,2-diacyl-sn-glycerol 3-phosphate) by esterifying an acyl-group to the sn-2 position of the glycerol backbone. PA is then transferred to the inner mitochondrial membrane to continue cardiolipin synthesis. Fourth, magnesium-dependent phosphatidate cytidylyltransferase catalyzes the conversion of PA into CDP-diacylglycerol. Fifth, CDP-diacylglycerol--glycerol-3-phosphate 3-phosphatidyltransferase synthesizes phosphatidylglycerophosphate (PGP). Sixth, phosphatidylglycerophosphatase and protein-tyrosine phosphatase dephosphorylates PGP to form phosphatidylglycerol (PG). Last, cardiolipin synthase catalyzes the synthesis of cardiolipin by transferring a phosphatidyl group from a second CDP-diacylglycerol to PG. It requires a divalent metal cation cofactor. Newly synthesized cardiolipins undergo remodeling, a process carried out by the enzyme tafazzin. A mutated tafazzin gene disrupts this post-synthetic remodeling and causes Barth syndrome (BTHS), an X-linked human disease (PMID: 16973164). BTHS patients seem to lack acyl specificity and consequently, many potential cardiolipin species can exist (PMID: 16226238).

Steps:
1. NADH + Dihydroxyacetone phosphate + Hydrogen Ion => NAD + Glycerol 3-phosphate; catalysed by Glycerol-3-phosphate dehydrogenase [NAD(+)], cytoplasmic (GPD1)
2. Anteisotridecanoyl-CoA + Glycerol 3-phosphate => Coenzyme A + LPA(a-13:0/0:0); catalysed by Glycerol-3-phosphate acyltransferase 1, mitochondrial (GPAM)
3. Isohexadecanoyl-CoA + LPA(a-13:0/0:0) => Coenzyme A + PA(a-13:0/i-16:0); catalysed by 1-acyl-sn-glycerol-3-phosphate acyltransferase epsilon (AGPAT5)
4. Cytidine triphosphate + PA(a-13:0/i-16:0) => CDP-DG(a-13:0/i-16:0) + Pyrophosphate; catalysed by Phosphatidate cytidylyltransferase 2 (CDS2); EC 2.7.7.41
5. CDP-DG(a-13:0/i-16:0) + Glycerol 3-phosphate => Cytidine monophosphate + PGP(a-13:0/i-16:0); catalysed by CDP-diacylglycerol--glycerol-3-phosphate 3-phosphatidyltransferase, mitochondrial (PGS1); EC 2.7.8.5
6. Water + PGP(a-13:0/i-16:0) => Phosphate + PG(a-13:0/i-16:0); catalysed by Phosphatidylglycerophosphatase and protein-tyrosine phosphatase 1 (PTPMT1)
7. CDP-DG(i-16:0/i-13:0) + PG(a-13:0/i-16:0) => Cytidine monophosphate + CL(a-13:0/i-16:0/i-16:0/i-13:0); catalysed by Cardiolipin synthase (CRLS1)

Linked pathways:
Glycolysis via Dihydroxyacetone phosphate

Proteins:
Phosphatidate cytidylyltransferase 2 (CDS2, O95674); Cardiolipin synthase (CRLS1, Q9UJA2); CDP-diacylglycerol--glycerol-3-phosphate 3-phosphatidyltransferase, mitochondrial (PGS1, Q32NB8); Glycerol-3-phosphate acyltransferase 1, mitochondrial (GPAM, Q9HCL2); Glycerol-3-phosphate dehydrogenase [NAD(+)], cytoplasmic (GPD1, P21695); Phosphatidylglycerophosphatase and protein-tyrosine phosphatase 1 (PTPMT1, Q8WUK0); 1-acyl-sn-glycerol-3-phosphate acyltransferase epsilon (AGPAT5, Q9NUQ2)

Metabolites:
Anteisotridecanoyl-CoA; CDP-DG(a-13:0/i-16:0); CDP-DG(i-16:0/i-13:0); CL(a-13:0/i-16:0/i-16:0/i-13:0); Coenzyme A; Cytidine monophosphate; Cytidine triphosphate; Dihydroxyacetone phosphate; Glycerol 3-phosphate; Hydrogen Ion; Isohexadecanoyl-CoA; LPA(a-13:0/0:0); NAD; NADH; PA(a-13:0/i-16:0); PG(a-13:0/i-16:0); PGP(a-13:0/i-16:0); Phosphate; Pyrophosphate; Water

References:
PMID 16678169, PMID 21173190, PMID 22409430, PMID 18238778, PMID 16460752, PMID 24549054, PMID 7772607, PMID 14702039, PMID 17974005